B_wexlerae (DriesClose/Validation-PaRMMoSaHN): 4-nitrotoluene degradation I
Organism: an organism or community that the file does not name
5 reactions and 1 gene.

1. Benzaldehyde:NAD+ oxidoreductase (rxn01032_c0), EC 1.2.1.28
   H2O + NAD + Benzaldehyde <-> 2 H+ + NADH + Benzoate  (cytosol)
   Genes: KMAKEL_18435

2. Gentisate aldehyde:NAD+ oxidoreductase (rxn01918_c0), EC 1.2.1.29
   H2O + NAD + Gentisate aldehyde <-> 2 H+ + NADH + Gentisate  (cytosol)
   Genes: KMAKEL_18435

3. 4-Hydroxyphenylacetaldehyde:NAD+ oxidoreductase (rxn01943_c0), EC 1.2.1.29
   H2O + NAD + 4-Hydroxyphenylacetaldehyde <-> 2 H+ + NADH + 4-Hydroxyphenylacetate  (cytosol)
   Genes: KMAKEL_18435

4. 3,4-Dihydroxyphenylacetaldehyde:NAD+ oxidoreductase (rxn02364_c0), EC 1.2.1.3, 1.1.1.70
   H2O + NAD + Protocatechuatealdehyde <-> 2 H+ + NADH + Homoprotocatechuate  (cytosol)
   Genes: KMAKEL_18435

5. p-cumic aldehyde:NAD+ oxidoreductase (rxn03550_c0), EC 1.2.1.29
   H2O + NAD + Cuminaldehyde <-> 2 H+ + NADH + p-Cumate  (cytosol)
   Genes: KMAKEL_18435